Reactions with no subsystem in Thermoanaerobacter sp. (strain X513) (part 4 of 4)
Subsystem of Path2Models BMID000000141721, a genome-scale metabolic model of Thermoanaerobacter sp. (strain X513). It holds 518 reactions and 309 genes.

reaction | equation | compartment | EC | gene rule | PMID
MNXR39730_i | beta-D-glucose + alpha-maltotetraose <-> alpha-maltotriose + beta-maltose | intracellular | 2.4.1.25 | - | -
MNXR39737_i | alpha-maltotriose + alpha-D-glucose 1-phosphate(2-) <-> alpha-maltotetraose + phosphate | intracellular | 2.4.1.1 | MetaCyc_GHR1_1754_MONOMER | -
MNXR37145_i | alpha-maltotetraose + alpha-D-glucose 1-phosphate(2-) <-> glycogen + phosphate | intracellular | 2.4.1.1 | MetaCyc_GHR1_1754_MONOMER | -
MNXR61973_i | limit dextrin + alpha-D-glucose 1-phosphate(2-) <-> glycogen + phosphate | intracellular | 2.4.1.1 | MetaCyc_GHR1_1754_MONOMER | -
MNXR63884_i | H2O + limit dextrin <-> alpha-maltotetraose + a debranched limit dextrin | intracellular | 3.2.1.33 | - | -
MNXR37839_i | alpha-D-glucose 1-phosphate(2-) <-> a debranched limit dextrin + phosphate | intracellular | 2.4.1.1 | MetaCyc_GHR1_1754_MONOMER | -
MNXR19762_i | beta-D-glucose + a debranched limit dextrin <-> a limit dextrin with short branches + H2O | intracellular | 3.2.1.33 | - | -
MNXR63669_i | limit dextrin <-> a limit dextrin with short branches | intracellular | 2.4.1.25 | MetaCyc_GHR1_1776_MONOMER | -
MNXR61734_i | H2O + alpha-D-glucose <-> alpha-maltohexaose + alpha-D-glucose | intracellular | 3.2.1.1, 3.2.1.98 | MetaCyc_GHR1_81_MONOMER or MetaCyc_GHR1_1776_MONOMER or MetaCyc_GHR1_1783_MONOMER | -
MNXR61869_i | H2O + alpha-D-glucose <-> alpha-maltopentaose + alpha-D-glucose | intracellular | 3.2.1.1 | MetaCyc_GHR1_81_MONOMER or MetaCyc_GHR1_1776_MONOMER or MetaCyc_GHR1_1783_MONOMER | -
MNXR14470_i | H2O + nigerose <-> 2 alpha-D-glucose | intracellular | 3.2.1.-, 3.2.1.20, 3.2.1.3 | MetaCyc_GHR1_322_MONOMER or MetaCyc_GHR1_455_MONOMER or MetaCyc_GHR1_762_MONOMER or MetaCyc_GHR1_771_MONOMER | -
MNXR63885_i | phosphate + alpha-D-glucose <-> alpha-D-glucose 1-phosphate(2-) + alpha-D-glucose | intracellular | 2.4.1.1 | MetaCyc_GHR1_1754_MONOMER | -
MNXR61972_i | ADP + alpha-D-glucose <-> ADP-D-glucose + alpha-D-glucose | intracellular | 2.4.1.21 | MetaCyc_GHR1_266_MONOMER | -
MNXR37560_i | a linear malto-oligosaccharide + phosphate <-> a linear malto-oligosaccharide + alpha-D-glucose 1-phosphate(2-) | intracellular | 2.4.1.1 | MetaCyc_GHR1_1754_MONOMER | -
MNXR37629_i | a long-linear glucan + phosphate <-> a long-linear glucan + alpha-D-glucose 1-phosphate(2-) | intracellular | 2.4.1.1 | MetaCyc_GHR1_1754_MONOMER | -
MNXR22480_i | H2O + a long-linear glucan <-> a short glucan | intracellular | 3.2.1.1 | MetaCyc_GHR1_81_MONOMER or MetaCyc_GHR1_1776_MONOMER or MetaCyc_GHR1_1783_MONOMER | -
MNXR49336_i | peptidylproline (ω = 180) <-> peptidylproline (ω = 0) | intracellular | 5.2.1.8 | MetaCyc_GHR1_2404_MONOMER | -
MNXR24544_i | a (R)-3-hydroxylignoceroyl-[acp] <-> a trans-tetracos-2-enoyl-[acp] + H2O | intracellular | 2.3.1.- | - | -
MNXR24494_i | a (R)-3-hydroxyarachidoyl-[acp] <-> a trans-eicos-2-enoyl-[acp] + H2O | intracellular | 2.3.1.- | - | -
MNXR62102_i | ATP + cob(I)yrinate a,c-diamide <-> adenosylcob(III)yrinate a,c-diamide + triphosphate(4-) | intracellular | 2.5.1.17 | MetaCyc_GHR1_777_MONOMER or MetaCyc_GHR1_1033_MONOMER | -
MNXR21182_i | 4 H2O + 2 a peptidoglycan dimer (mycobacteria) <-> H(+) + a peptidoglycan with D,D cross-links (mycobacteria) + 4 D-alanine zwitterion + ω, mono-trans,octa-cis-decaprenyl diphosphate | intracellular | - | MetaCyc_GHR1_298_MONOMER | -
MNXR21372_i | H(+) + ω, mono-trans,octa-cis-decaprenyl diphosphate + a peptidoglycan dimer (mycobacteria) <-> 2 N-acetylglucosamine--N-acetylmuramyl-(pentapeptide) pyrophosphoryl-decaprenol | intracellular | 2.4.1.- | MetaCyc_GHR1_298_MONOMER | -
MNXR62270_i | H(+) + N-acetylglucosamine--N-acetylmuramyl-(pentapeptide) pyrophosphoryl-decaprenol + UDP <-> N-acetylmuramoyl-pentapeptide-diphospho-decaprenol + UDP-N-acetyl-alpha-D-glucosamine(2-) | intracellular | 2.4.1.227 | MetaCyc_GHR1_967_MONOMER | -
MNXR62269_i | UDP-N-acetylmuramoyl-L-alanyl-D-glutamyl-6-carboxy-L-lysyl-D-alanyl-D-alanine + trans,octacis-decaprenyl phosphate <-> N-acetylmuramoyl-pentapeptide-diphospho-decaprenol + UMP(2-) | intracellular | 2.7.8.- | MetaCyc_GHR1_964_MONOMER | -
MNXR61617_i | UMP(2-) + α-D-galactosyl-diphosphoundecaprenol <-> ditrans,octacis-undecaprenyl phosphate + UDP-alpha-D-galactose | intracellular | 2.7.8.6 | MetaCyc_GHR1_684_MONOMER | -
MNXR37391_i | ditrans,octacis-undecaprenyl phosphate + UDP-N-acetylmuramoyl-L-alanyl-γ-D-glutamyl-L-lysyl-D-alanine <-> N-acetylmuramoyl-L-alanyl-γ-D-glutamyl-L-lysyl- D-alanyl-diphosphoundecaprenol + UMP(2-) | intracellular | 2.7.8.13 | MetaCyc_GHR1_964_MONOMER | -
MNXR62354_i | H(+) + N-acetylmuramoyl-L-alanyl-D-glutamyl-L-lysyl-D-alanine-diphosphoundecaprenyl-N-acetylglucosamine + UDP <-> N-acetylmuramoyl-L-alanyl-γ-D-glutamyl-L-lysyl- D-alanyl-diphosphoundecaprenol + UDP-N-acetyl-alpha-D-glucosamine(2-) | intracellular | 2.4.1.227 | - | -
MNXR36198_i | UDP-N-acetylmuramoyl-L-alanyl-gamma-D-glutamyl-L-lysyl-D-alanyl-D-alanine(3-) + ditrans,octacis-undecaprenyl phosphate <-> undecaprenyldiphosphonato-N-acetylmuramoyl-L-alanyl-D-gamma-glutamyl-L-lysyl-D-alanyl-D-alanine + UMP(2-) | intracellular | 2.7.8.13 | MetaCyc_GHR1_964_MONOMER | -
MNXR21181_i | 4 H2O + 2 a peptidoglycan dimer (mycobacteria) <-> H(+) + a peptidoglycan with L,D cross-links (mycobacteria) + 4 D-alanine zwitterion + ω, mono-trans,octa-cis-decaprenyl diphosphate | intracellular | - | - | -
MNXR62356_i | H(+) + a peptidoglycan tetramer with L,D cross-links (L-lys-D-Asn-L-Lys) + 4 D-alanine zwitterion + Undecaprenyl diphosphate <-> 2 a peptidoglycan dimer (tetrapeptide) + 3 H2O | intracellular | 3.4.16.- | - | -
MNXR35070_i | D-alanine zwitterion + UDP-N-acetylmuramoyl-L-alanyl-γ-D-glutamyl-L-lysyl-D-alanine <-> UDP-N-acetylmuramoyl-L-alanyl-gamma-D-glutamyl-L-lysyl-D-alanyl-D-alanine(3-) + H2O | intracellular | 3.4.17.14 | - | -
MNXR26369_i | H(+) + UDP-N-acetylmuramoyl-L-alanyl-gamma-D-glutamyl-L-lysyl-D-alanyl-D-alanine(3-) + ADP + phosphate <-> ATP + D-alanyl-D-alanine + UDP-N-acetylmuramoyl-L-alanyl-D-gamma-glutamyl-L-lysine(3-) | intracellular | 6.3.2.10 | MetaCyc_GHR1_963_MONOMER | -
MNXR62278_i | H(+) + a peptidoglycan with D,D cross-link (S. aureus) + 4 D-alanine zwitterion + Undecaprenyl diphosphate <-> 2 a peptidoglycan dimer (S. aureus) + 3 H2O | intracellular | 3.4.16.4 | MetaCyc_GHR1_860_MONOMER or MetaCyc_GHR1_1370_MONOMER or MetaCyc_GHR1_1389_MONOMER | -
MNXR62347_i | H(+) + a peptidoglycan dimer (S. aureus) + Undecaprenyl diphosphate <-> 2 undecaprenyldiphospho-N-acetyl-(N-acetylglucosaminyl)muramoyl-L-alanyl-D-isoglutaminyl-(glycyl)5-L-lysyl-D-alanyl-D-alanine | intracellular | 2.4.1.129 | MetaCyc_GHR1_961_MONOMER or MetaCyc_GHR1_1854_MONOMER or MetaCyc_GHR1_1912_MONOMER | -
MNXR19851_i | D-alanine zwitterion + a N-acetylglucosamine--N-acetylmuramyl-(tetrapeptide) pyrophosphoryl-undecaprenol <-> a lipid II + H2O | intracellular | 3.4.16.4 | MetaCyc_GHR1_860_MONOMER or MetaCyc_GHR1_1370_MONOMER or MetaCyc_GHR1_1389_MONOMER | -
MNXR62358_i | H(+) + a peptidoglycan with D,D cross-link (E. faecium) + 4 D-alanine zwitterion + Undecaprenyl diphosphate <-> 2 a peptidoglycan dimer (E. faeciums) + 3 H2O | intracellular | 3.4.16.4 | MetaCyc_GHR1_860_MONOMER or MetaCyc_GHR1_1370_MONOMER or MetaCyc_GHR1_1389_MONOMER | -
MNXR62357_i | H(+) + a peptidoglycan dimer (E. faeciums) + Undecaprenyl diphosphate <-> 2 N-acetylmuramoyl-L-alanyl-D-isoglutaminyl-N-(β-D-asparaginyl)-L-lysyl-D-alanyl-D-alanine-diphosphoundecaprenyl-N-acetylglucosamine | intracellular | 2.4.1.129 | MetaCyc_GHR1_961_MONOMER or MetaCyc_GHR1_1854_MONOMER or MetaCyc_GHR1_1912_MONOMER | -
MNXR62348_i | a peptidoglycan dimer (meso-diaminopimelate containing) + 2 H2O <-> a peptidoglycan with D,D cross-links (meso-diaminopimelate containing) + 2 D-alanine zwitterion + Undecaprenyl diphosphate | intracellular | 3.4.16.4 | MetaCyc_GHR1_860_MONOMER or MetaCyc_GHR1_1370_MONOMER or MetaCyc_GHR1_1389_MONOMER | -
MNXR61525_i | undecaprenyldiphosphonato-N-acetyl-(N-acetylglucosaminyl)muramoyl-L-alanyl-gamma-D-glutamyl-L-lysyl-D-alanyl-D-alanine + peptidoglycan <-> peptidoglycan + Undecaprenyl diphosphate | intracellular | 2.4.1.129 | MetaCyc_GHR1_961_MONOMER or MetaCyc_GHR1_1854_MONOMER or MetaCyc_GHR1_1912_MONOMER | -
MNXR63920_i | H(+) + a peptidoglycan dimer (meso-diaminopimelate containing) + Undecaprenyl diphosphate <-> 2 N-acetylmuramoyl-L-alanyl-D-glutamyl-meso-2,6-diaminopimelyl-D-alanyl-D-alanine-diphosphoundecaprenyl-N-acetylglucosamine | intracellular | 2.4.1.129 | MetaCyc_GHR1_961_MONOMER or MetaCyc_GHR1_1854_MONOMER or MetaCyc_GHR1_1912_MONOMER | -
MNXR2850_i | D-galacturonate <-> D-tagaturonate | intracellular | 5.3.1.12 | - | -
MNXR21524_i | stachyose + H2O <-> alpha-D-galactose + raffinose | intracellular | 3.2.1.22 | MetaCyc_GHR1_1872_MONOMER | -
MNXR8754_i | beta-D-galactose <-> alpha-D-galactose | intracellular | 5.1.3.3, 5.1.3.- | - | -
MNXR62547_i | A + alpha-D-galactose <-> H2O + alpha-D-galactoside | intracellular | 3.2.1.22 | MetaCyc_GHR1_1872_MONOMER | -
MNXR20123_i | H2O + beta-melibiose <-> beta-D-glucose + alpha-D-galactose | intracellular | 3.2.1.22 | MetaCyc_GHR1_1872_MONOMER | -
MNXR61892_i | H2O + alpha-lactose <-> beta-D-glucose + beta-D-galactose | intracellular | 3.2.1.108, 3.2.1.23 | MetaCyc_GHR1_1871_MONOMER | -
MNXR59713_i: 3-Ketolactose galactohydrolase | H2O + 3'-ketolactose <-> beta-D-glucose + 3-keto-beta-D-galactose | intracellular | 3.2.1.23 | MetaCyc_GHR1_1871_MONOMER | -
MNXR61839_i | H2O + 6-phosphonato-beta-D-glucosyl-(1->4)-D-glucose(2-) <-> beta-D-glucose + beta-D-glucose 6-phosphate(2-) | intracellular | 3.2.1.86 | MetaCyc_GHR1_323_MONOMER | -
MNXR19759_i | beta-D-fructofuranose + beta-D-glucose 6-phosphate(2-) <-> sucrose 6(F)-phosphate(2-) + H2O | intracellular | 3.2.1.26 | MetaCyc_GHR1_1848_MONOMER | -
MNXR63976_i | H2O + methyl β-D-glucoside 6-phosphate <-> methanol + beta-D-glucose 6-phosphate(2-) | intracellular | 3.2.1.86 | MetaCyc_GHR1_323_MONOMER | -
MNXR22116_i | H2O + XXLG xyloglucan oligosaccharide <-> beta-D-galactose + XXXG xyloglucan oligosaccharide | intracellular | 3.2.1.23 | MetaCyc_GHR1_1871_MONOMER | -
MNXR61701_i | H2O + a beta-D-galactoside <-> beta-D-galactose + a non galactosylated galactose acceptor | intracellular | 3.2.1.23 | MetaCyc_GHR1_1871_MONOMER | -
MNXR22118_i | 2 H2O + XLLG xyloglucan oligosaccharide <-> 2 beta-D-galactose + XXXG xyloglucan oligosaccharide | intracellular | 3.2.1.23 | MetaCyc_GHR1_1871_MONOMER | -
MNXR22117_i | H2O + XLXG xyloglucan oligosaccharide <-> beta-D-galactose + XXXG xyloglucan oligosaccharide | intracellular | 3.2.1.23 | MetaCyc_GHR1_1871_MONOMER | -
MNXR20373_i | H(+) + alpha-D-galactose 1-phosphate(2-) + ADP <-> ATP + alpha-D-galactose | intracellular | 2.7.1.6 | MetaCyc_GHR1_1879_MONOMER | -
MNXR24087_i | H2O + a protein L-serine phosphate <-> a [protein]-L-serine + phosphate | intracellular | 3.1.3.- | MetaCyc_GHR1_1193_MONOMER | -
MNXR24194_i | a DNA segment <-> a DNA segment in reverse orientation | intracellular | 5.99.1.- | MetaCyc_GHR1_1688_MONOMER or MetaCyc_GHR1_2296_MONOMER | -
MNXR62026_i | (6S)-5,6,7,8-tetrahydrofolate + N-formylmethionyl-tRNA(fMet) <-> 10-formyltetrahydrofolate(2-) + L-methionyl-tRNA(fMet) | intracellular | 2.1.2.9 | MetaCyc_GHR1_1188_MONOMER | -
MNXR24190_i | a 3' half-tRNA molecule with a hydroxyl on its 5' end <-> a ligated tRNA | intracellular | 6.5.1.- | MetaCyc_GHR1_1175_MONOMER | -
MNXR24014_i: D-5-monosubstituted-hydantoin racemase | a D-5-monosubstituted hydantoin <-> an L-5-monosubstituted hydantoin | intracellular | 5.1.99.5 | MetaCyc_GHR1_1171_MONOMER | -
MNXR63743_i | L-5-benzyl-hydantoin <-> D-5-benzyl-hydantoin | intracellular | - | MetaCyc_GHR1_1171_MONOMER | -
MNXR62032_i | (S)-methylmalonyl-CoA <-> (R)-methylmalonyl-CoA | intracellular | 5.1.99.1 | MetaCyc_GHR1_1124_MONOMER | -
MNXR62033_i | (R)-methylmalonyl-CoA <-> succinyl-CoA | intracellular | 5.4.99.2 | MetaCyc_GHR1_1121_MONOMER | -
MNXR5372_i | H(+) + D-xylulose 5-phosphate(2-) + ADP <-> ATP + D-xylulose | intracellular | 2.7.1.17 | MetaCyc_GHR1_204_MONOMER or MetaCyc_GHR1_1063_MONOMER | -
MNXR32942_i | aldehydo-D-xylose <-> D-xylulose | intracellular | 5.3.1.5 | MetaCyc_GHR1_203_MONOMER | -
MNXR19561_i | H(+) + ADP + a protein-L-tyrosine phosphate <-> ATP + a [protein]-L-tyrosine | intracellular | 2.7.10.1, 2.7.10.2 | MetaCyc_GHR1_727_MONOMER | -
MNXR20666_i | H2O + a protein-L-tyrosine phosphate <-> a [protein]-L-tyrosine + phosphate | intracellular | 3.1.3.48 | MetaCyc_GHR1_146_MONOMER or MetaCyc_GHR1_728_MONOMER or MetaCyc_GHR1_1533_MONOMER | -
MNXR61509_i | steryl ester + 1-acylglycerophosphocholine <-> a 1,2-diacyl-sn-glycero-3-phosphocholine + sterol | intracellular | 2.3.1.43 | MetaCyc_GHR1_2144_MONOMER | -
MNXR61746_i | H2O + tripeptide <-> an L-amino acid + dipeptide | intracellular | 3.4.11.4 | MetaCyc_GHR1_1757_MONOMER | -
MNXR61750_i | dipeptide <-> 2 an L-amino acid | intracellular | 3.4.13.19 | MetaCyc_GHR1_1961_MONOMER | -
MNXR37938_i | aspartate(1-) + an L-amino acid <-> β-aspartyl dipeptide + H2O | intracellular | 3.4.19.- | MetaCyc_GHR1_788_MONOMER | -
MNXR49443_i | dipeptide <-> a small peptide | intracellular | - | MetaCyc_GHR1_1682_MONOMER | -
MNXR48354_i | a tRNA pseudouridine38-40 <-> a tRNA uridine38-40 | intracellular | 5.4.99.12 | MetaCyc_GHR1_1156_MONOMER or MetaCyc_GHR1_1301_MONOMER or MetaCyc_GHR1_1671_MONOMER or MetaCyc_GHR1_2083_MONOMER | -
MNXR24138_i | a DNA containing a apyrimidinic site <-> a damaged DNA pyrimidine | intracellular | 4.2.99.18 | MetaCyc_GHR1_1658_MONOMER | -
MNXR20028_i | a 3'-terminal unsaturated sugar + a 5'-phosphopolynucleotide <-> a DNA containing abasic site | intracellular | 4.2.99.18 | MetaCyc_GHR1_1658_MONOMER | -
MNXR10991_i | H(+) + N-carbamoylglycine <-> hydantoin + H2O | intracellular | 3.5.2.2 | MetaCyc_GHR1_482_MONOMER or MetaCyc_GHR1_1013_MONOMER | -
MNXR20567_i | H(+) + N-acetyl-D-glucosamine 6-phosphate + ADP <-> N-acetyl-beta-D-glucosamine + ATP | intracellular | 2.7.1.59 | MetaCyc_GHR1_1977_MONOMER | -
MNXR63890_i | N-acetyl-beta-D-glucosamine + 1,6-anhydro-N-acetyl-beta-muramate <-> N-acetyl-β-D-glucosamine(anhydrous)-N-acetylmuramate + H2O | intracellular | 3.2.1.52 | MetaCyc_GHR1_234_MONOMER | -
MNXR24228_i | GlcNAc-1,6-anhMurNAc-L-Ala-γ-D-Glu-DAP-D-Ala + H2O <-> N-acetyl-β-D-glucosamine(anhydrous)-N-acetylmuramate + L-alanyl-gamma-D-glutamyl-meso-diaminopimelate-D-alanine | intracellular | 3.5.1.28 | MetaCyc_GHR1_2045_MONOMER | -
MNXR63934_i | protoporphyrinogen(2-) + 3 a menaquinone <-> 3 a menaquinol + Protoporphyrin | intracellular | 1.3.5.3 | - | -
MNXR52112_i | succinate(2-) + a menaquinone <-> a menaquinol + fumarate(2-) | intracellular | 1.3.5.4 | - | -
MNXR22505_i | L-canavanine + fumarate(2-) <-> canavaninosuccinate | intracellular | 4.3.2.1 | MetaCyc_GHR1_2333_MONOMER | -
MNXR24206_i | an insertion sequence element IS30 <-> an insertion sequence IS30 with integrated transposon | intracellular | 2.7.7.- | MetaCyc_GHR1_1640_MONOMER or MetaCyc_GHR1_1895_MONOMER | -
MNXR19655_i | DNA combined with exogenous DNA to form a recombinational junction <-> resolution of recombinational junction formation of two intact strands | intracellular | 3.1.22.4 | MetaCyc_GHR1_1455_MONOMER or MetaCyc_GHR1_1494_MONOMER | -
MNXR55552_i | H(+) + guanosine 3',5'-bis(diphosphate) + AMP <-> ATP + GDP(2-) | intracellular | 2.7.6.5 | MetaCyc_GHR1_1479_MONOMER | -
MNXR63988_i | H2O + dGDP + an oxidized NrdH glutaredoxin-like protein <-> GDP(2-) + a reduced NrdH glutaredoxin-like protein | intracellular | 1.17.4.- | - | -
MNXR63987_i | H2O + dADP + an oxidized NrdH glutaredoxin-like protein <-> ADP + a reduced NrdH glutaredoxin-like protein | intracellular | 1.17.4.- | - | -
MNXR63986_i | UDP + a reduced NrdH glutaredoxin-like protein <-> H2O + dUDP + an oxidized NrdH glutaredoxin-like protein | intracellular | 1.17.4.- | - | -
MNXR62119_i | CDP + an oxidized NrdH glutaredoxin-like protein <-> H2O + dCDP + a reduced NrdH glutaredoxin-like protein | intracellular | 1.17.4.- | - | -
MNXR62919_i | H2O + phosphatidylglycerophosphate (1-octadecenoyl(9Z), 2-palmitoyl) <-> phosphate + 1-18:1-2-16:0-phosphatidylglycerol | intracellular | 3.1.3.27 | MetaCyc_GHR1_862_MONOMER | -
MNXR63859_i | double-stranded DNA <-> a 5'-phosphooligonucleotide | intracellular | 3.1.11.5 | MetaCyc_GHR1_511_MONOMER | -
MNXR19875_i | a SpoIVB peptidase Precursor <-> a SpoIVB peptidase | intracellular | 3.4.21.116 | MetaCyc_GHR1_1401_MONOMER | -
MNXR22478_i | starch + H2O <-> a large-branched glucan | intracellular | 3.2.1.1 | MetaCyc_GHR1_81_MONOMER or MetaCyc_GHR1_1776_MONOMER or MetaCyc_GHR1_1783_MONOMER | -
MNXR9339_i | H2O + adenosylcobalamin 5'-phosphate <-> adenosylcobalamin + phosphate | intracellular | 3.1.3.73 | MetaCyc_GHR1_1343_MONOMER | -
MNXR20180_i | crotonoyl-CoA(4-) + a reduced electron-transfer flavoprotein <-> an oxidized electron-transfer flavoprotein + butanoyl-CoA | intracellular | 1.3.8.1 | - | -
MNXR62083_i | H(+) + pyrimidine nucleoside + phosphate <-> alpha-D-ribose 1-phosphate(2-) + pyrimidine nucleobase | intracellular | 2.4.2.2 | MetaCyc_GHR1_469_MONOMER | -
MNXR37237_i | purine ribonucleoside + phosphate <-> alpha-D-ribose 1-phosphate(2-) + purine nucleobase | intracellular | 2.4.2.1 | MetaCyc_GHR1_1636_MONOMER | -
MNXR37677_i | purine ribonucleoside + arsenate(2-) <-> ribose-1-arsenate + purine nucleobase | intracellular | 2.4.2.1 | MetaCyc_GHR1_1636_MONOMER | -
RXN-14029 | a purine 2'-deoxyribonucleoside: + phosphate <-> purine nucleobase + 2-deoxy-alpha-D-ribose 1-phosphate(2-) | intracellular | - | MetaCyc_GHR1_1636_MONOMER | -
MNXR49662_i | cellodextrin <-> cellulose + H2O | intracellular | 3.2.1.4 | MetaCyc_GHR1_322_MONOMER or MetaCyc_GHR1_455_MONOMER or MetaCyc_GHR1_762_MONOMER or MetaCyc_GHR1_771_MONOMER or MetaCyc_GHR1_438_MONOMER | -
MNXR2316_i | (6R)-5,10-methenyltetrahydrofolate + ADP + phosphate <-> (6S)-5-formyltetrahydrofolate(2-) + ATP | intracellular | 6.3.3.2 | - | -
MNXR62415_i | H2O + an N-acetyl-D-galactosalaminyl-[glycoprotein] <-> Polysaccharide + N-acetyl-beta-D-galactosamine | intracellular | 3.2.1.52 | MetaCyc_GHR1_234_MONOMER | -
MNXR62645_i | H2O + beta-D-GlcpNAc-(1->4)-beta-D-GlcpNAc-(1->4)-beta-D-GlcpNAc <-> N-acetyl-D-glucosamine + N,N'-diacetylchitobiose | intracellular | 3.2.1.52 | MetaCyc_GHR1_234_MONOMER | -
MNXR61712_i | an N-acetyl-β-D-hexosaminide + H2O <-> an N-acetyl-β-D-hexosamine + A | intracellular | 3.2.1.52 | MetaCyc_GHR1_234_MONOMER | -
MNXR24216_i | 3-methyladenine + a DNA containing a purinic site <-> a DNA with alkylated adenine + H2O | intracellular | 3.2.2.20 | MetaCyc_GHR1_99_MONOMER | -
MNXR62606_i | H2O + Asn-tRNA(Asn) <-> 2 H(+) + L-asparagine zwitterion + tRNA(Asn) | intracellular | 3.1.1.29 | MetaCyc_GHR1_2407_MONOMER | -
MNXR61873_i | H2O + N-substituted aminoacyl-tRNA <-> an N-substituted amino acid + polynucleotide | intracellular | 3.1.1.29 | MetaCyc_GHR1_2407_MONOMER | -
MNXR11325_i | H(+) + GMP(3-) + adenosylcobalamin 5'-phosphate <-> adenosylcobinamide-GDP + alpha-ribazole 5'-phosphate(2-) | intracellular | 2.7.8.26 | MetaCyc_GHR1_363_MONOMER | -
MNXR20037_i | a cis-Δ3-decenoyl-[acp] <-> a trans-Δ2-decenoyl-[acp] | intracellular | 5.3.3.14 | - | -
MNXR61838_i | ATP + double-stranded DNA <-> a negatively supercoiled DNA + ADP + phosphate | intracellular | 5.99.1.3 | MetaCyc_GHR1_10_MONOMER or MetaCyc_GHR1_11_MONOMER | -
MNXR20040_i | a negatively supercoiled DNA <-> a relaxed DNA | intracellular | 5.99.1.2 | MetaCyc_GHR1_1243_MONOMER | -
MNXR61679_i | H2O + a dextran <-> a dextran fragment | intracellular | 3.2.1.11 | MetaCyc_GHR1_2230_MONOMER | -
MNXR63595_i | AMP + a [lipoyl-carrier protein] N6-lipoyl-L-lysine <-> lipoyl-AMP(1-) + lipoylprotein | intracellular | 2.7.7.63 | MetaCyc_GHR1_288_MONOMER | -
MNXR63873_i | single-stranded DNA <-> a short RNA Segment | intracellular | 2.7.7.- | MetaCyc_GHR1_1644_MONOMER | -
MNXR15511_i: R03979 | H2O + aryl dialkyl phosphate <-> phenol + dialkyl phosphate | intracellular | 3.1.8.1 | MetaCyc_GHR1_230_MONOMER | -
MNXR20822_i | a (R)-3-hydroxycerotoyl-[acp] <-> a trans-hexacos-2-enoyl-[acp] + H2O | intracellular | 2.3.1.- | - | -
MNXR23438_i | H2O + 7H-purine <-> 2 H(+) + 8-hydroxypurine | intracellular | - | - | -
MNXR23439_i | H2O + 8-hydroxypurine <-> 6,8-dihydroxypurine | intracellular | - | - | -
MNXR23436_i | H2O + hypoxanthine <-> 6,8-dihydroxypurine | intracellular | - | - | -
MNXR63612_i | H2O + 6,8-dihydroxypurine <-> 4 H(+) + urate | intracellular | - | - | -
AMINOPARATHION-PHOSPHATASE-RXN | amino-parathion: C10H16NO3PS + H2O <-> H(+) + diethylthiophosphate + 4-aminophenol | intracellular | - | MetaCyc_GHR1_230_MONOMER | -
MNXR23433_i | H2O + parathion-methyl <-> 2 H(+) + dimethylthiophosphate + 4-nitrophenolate | intracellular | 3.1.8.1 | MetaCyc_GHR1_230_MONOMER | -
MNXR63002_i | 2-Hydroxy-2,4-pentadienoate <-> (3Z)-2-oxopent-3-enoate | intracellular | - | - | -
BIOMASS_REACTION | glycine + L-tyrosine zwitterion + L-aspartate(1-) + L-lysinium(1+) + L-threonine zwitterion + L-isoleucine zwitterion + L-leucine zwitterion + L-valine zwitterion + L-argininium(1+) + L-asparagine zwitterion + glutamate(1-) + L-glutamine zwitterion + L-proline + L-histidine zwitterion + L-alanine zwitterion + L-serine + L-cysteine zwitterion + L-methionine zwitterion + L-phenylalanine + L-tryptophan zwitterion + AMP + GMP(3-) + CMP + UMP(2-) + dAMP + dGMP(2-) + dCMP(2-) + dTMP + glycogen + ATP -> ADP + phosphate + biomass | biomass | - | - | -
MNXR20759_i | H(+) + 5-(methylsulfanyl)-2,3-dioxopentyl phosphate(2-) <-> 5-(methylsulfanyl)-2,3-dioxopentyl phosphate(2-) | intracellular | 5.3.2.5 | MetaCyc_GHR1_2305_MONOMER | -
MNXR63848_i | H2O + beta-D-fructofuranoside <-> beta-D-fructofuranose + beta-D-fructofuranoside | intracellular | 3.2.1.26 | MetaCyc_GHR1_1848_MONOMER | -
MNXR59119_i: ATP:protein phosphotransferase | ATP + protein polypeptide chain <-> a phosphoprotein + ADP | intracellular | 2.7.1.13, 2.7.11.1, 2.7.11.10, 2.7.11.11, 2.7.11.12, 2.7.11.13, 2.7.11.17, 2.7.11.21, 2.7.11.22, 2.7.11.24, 2.7.11.25, 2.7.11.30, 2.7.11.8, 2.7.11.9, 2.7.12.1, 2.7.12.2 | MetaCyc_GHR1_1908_MONOMER or MetaCyc_GHR1_1387_MONOMER | -
MNXR59120_i: Phosphoprotein phosphohydrolase | H2O + a phosphoprotein <-> protein polypeptide chain + phosphate | intracellular | 3.1.3.16 | MetaCyc_GHR1_2195_MONOMER | -
MNXR63367_i | a glucosylated glycogenin + UDP <-> a glucosylated glycogenin + UDP-D-glucose(2-) | intracellular | 2.4.1.11 | MetaCyc_GHR1_266_MONOMER | -